# Nicotinate and nicotinamide metabolism - Xylella fastidiosa subsp. sandyi Ann-1
KEGG pathway xfs00760
Organism: Xylella fastidiosa subsp. sandyi Ann-1 (Prokaryotes > Bacteria > other Gammaproteobacteria > Xylella)
Projected from a reference pathway through KEGG orthologs, so not all of it need apply to this organism.
Class: Metabolism > Metabolism of cofactors and vitamins

NAD biosynthesis, aspartate => quinolinate => NAD (module M00115, complete in this genome)
(1) L-Aspartate => Iminoaspartate. L-Aspartate + Oxygen <=> Iminoaspartate + Hydrogen peroxide (R00481, EC 1.4.3.16). Catalysed by L-aspartate oxidase: D934_09580.
(2) Iminoaspartate => Quinolinate. Quinolinate + 2 H2O + Orthophosphate <=> Iminoaspartate + Glycerone phosphate (R04292, EC 2.5.1.72). Catalysed by quinolinate synthase: D934_09575.
(3) Quinolinate => Nicotinate D-ribonucleotide. Nicotinate D-ribonucleotide + Diphosphate + CO2 <=> Quinolinate + 5-Phospho-alpha-D-ribose 1-diphosphate (R03348, EC 2.4.2.19). Catalysed by nicotinate-nucleotide pyrophosphorylase (carboxylating): D934_09585.
(4) Nicotinate D-ribonucleotide <=> Deamino-NAD+. ATP + Nicotinate D-ribonucleotide <=> Diphosphate + Deamino-NAD+ (R03005, EC 2.7.7.18). Catalysed by nicotinate-nucleotide adenylyltransferase: D934_12635.
(5) Deamino-NAD+ => NAD+. ATP + Deamino-NAD+ + L-Glutamine + H2O <=> AMP + Diphosphate + NAD+ + L-Glutamate (R00257, EC 6.3.5.1). Catalysed by NAD+ synthase (glutamine-hydrolysing): D934_09765.

Further reactions
  Nicotinate D-ribonucleotide <=> Nicotinate. Nicotinate D-ribonucleotide + Diphosphate + ADP + Orthophosphate <=> Nicotinate + 5-Phospho-alpha-D-ribose 1-diphosphate + ATP + H2O + H+ (R01724, EC 6.3.4.21). Catalysed by nicotinate phosphoribosyltransferase: D934_03065.
  Nicotinate D-ribonucleotide => Nicotinate D-ribonucleoside. Nicotinate D-ribonucleotide + H2O <=> Nicotinate D-ribonucleoside + Orthophosphate (R03346, EC 3.1.3.5). Catalysed by 5'-nucleotidase: D934_10170; 5'/3'-nucleotidase: surE (D934_12920).
  Deamino-NAD+ => Nicotinate D-ribonucleotide. Deamino-NAD+ + H2O <=> AMP + Nicotinate D-ribonucleotide (R03004, EC 3.6.1.9). Catalysed by nucleoside triphosphate diphosphatase: D934_01760.
  Nicotinamide => Nicotinate. Nicotinamide + H2O <=> Nicotinate + Ammonia (R01268, EC 3.5.1.19). Catalysed by nicotinamidase/pyrazinamidase: D934_06105.
  NAD+ => Nicotinamide D-ribonucleotide. NAD+ + H2O <=> AMP + Nicotinamide D-ribonucleotide (R00103, EC 3.6.1.9). Catalysed by nucleoside triphosphate diphosphatase: D934_01760.
  Nicotinamide D-ribonucleotide <=> NAD+. ATP + Nicotinamide D-ribonucleotide <=> Diphosphate + NAD+ (R00137, EC 2.7.7.18). Catalysed by nicotinate-nucleotide adenylyltransferase: D934_12635.
  NAD+ => NADP+. ATP + NAD+ <=> ADP + NADP+ (R00104, EC 2.7.1.23). Catalysed by NAD+ kinase: ppnK (D934_10175).
  Nicotinamide D-ribonucleotide => Nicotinate D-ribonucleotide. Nicotinamide D-ribonucleotide + H2O <=> Nicotinate D-ribonucleotide + Ammonia (R02322, EC 3.5.1.42). Catalysed by nicotinamide-nucleotide amidase: D934_01270.
  Nicotinamide D-ribonucleotide => Nicotinamide-beta-riboside. Nicotinamide D-ribonucleotide + H2O <=> Nicotinamide-beta-riboside + Orthophosphate (R02323, EC 3.1.3.5). Catalysed by 5'-nucleotidase: D934_10170; 5'/3'-nucleotidase: surE.

Modules complete in this genome
  NAD biosynthesis, aspartate => quinolinate => NAD (M00115)
